Chlorocyclohexane and chlorobenzene degradation in Francisella tularensis subsp. tularensis WY96-3418
Subsystem of 418136.12 (emmamglass/Bacterial_Pathogens_GENRE_Database), a genome-scale metabolic model of Francisella tularensis subsp. tularensis WY96-3418. It holds 10 reactions and 4 genes.
The model file names no subsystems; reactions are grouped by the subsystem or pathway that their identifiers have in BiGG, VMH, KEGG or MetaCyc, so a group may be only a fragment of its pathway.
Gene identifiers with a prefix, such as ccn:H924_10110, appear to be sequence matches in KEGG and can belong to other species.

- 3-Chloro-cis,cis-muconate + H+ <-> Protoanemonin + Cl- + CO2 in the cytosol. rxn03691 (EC 5.5.1.1), encoded by ccn:H924_10110.
- 2,4,5-Trichloro-2,5-cyclohexadiene-1-ol + H2O <-> 2,5-Dichloro-2,5-cyclohexadiene-1,4-diol + H+ + Cl- in the cytosol. LINB2-RXN (EC 3.8.1.5), encoded by dia:Dtpsy_1592.
- 1,3,4,6-Tetrachloro-1,4-cyclohexadiene + H2O <-> H+ + Cl- + 2,4,5-Trichloro-2,5-cyclohexadiene-1-ol in the cytosol. 1,3,4,6-Tetrachloro-1,4-cyclohexadiene chlorohydrolase (EC 3.8.1.5), encoded by dia:Dtpsy_1592.
- beta-BHC + H2O <-> beta-2,3,4,5,6-Pentachlorocyclohexanol + H+ + Cl- in the cytosol. beta-hexachlorocyclohexane halidohydrolase (EC 3.8.1.5), encoded by dia:Dtpsy_1592.
- H2O + beta-2,3,4,5,6-Pentachlorocyclohexanol <-> beta-2,3,5,6-Tetrachloro-1,4-cyclohexanediol + H+ + Cl- in the cytosol. beta-2,3,4,5,6-Pentachlorocyclohexanol halidohydrolase (EC 3.8.1.5), encoded by dia:Dtpsy_1592.
- H2O + Protoanemonin <-> cis-Acetylacrylate + H+ in the cytosol. Protoanemonin lactonohydrolase (EC 3.1.1.45), encoded by xba:C7S18_18470 or srub:C2R22_03425.
- trans-4-Carboxymethylenebut-2-en-4-olide + H2O <-> Maleylacetate + H+ in the cytosol. 4-carboxymethylenebut-2-en-4-olide lactonohydrolase (EC 3.1.1.45), encoded by xba:C7S18_18470 or srub:C2R22_03425.
- 4-Carboxymethylenebut-2-en-4-olide + H2O <-> H+ + Maleylacetate in the cytosol. 4-Carboxymethylenebut-2-en-4-olide lactonohydrolase (EC 3.1.1.45), encoded by xba:C7S18_18470 or srub:C2R22_03425.
- 2,5-Dichloro-carboxymethylenebut-2-en-4-olide + H2O -> 2,5-Dichloro-4-oxohex-2-enedioate + H+ in the cytosol. 4-carboxymethylenebut-2-en-4-olide lactonohydrolase (EC 3.1.1.45), encoded by xba:C7S18_18470 or srub:C2R22_03425.
- 2,3,5-Trichlorodienelactone + H2O -> 2,3,5-Trichloromaleylacetate + H+ in the cytosol. 2,3,5-trichlorodienelactone lactonohydrolase (EC 3.1.1.45), encoded by xba:C7S18_18470 or srub:C2R22_03425.

Genes: ccn:H924_10110, xba:C7S18_18470, srub:C2R22_03425, dia:Dtpsy_1592